NT5051 (franciscozorrilla/melanie_screen_GEMs), a genome-scale metabolic model of an organism or community that the file does not name: subsystems with one or two reactions
The model file names no subsystems; reactions are grouped by the subsystem or pathway that their identifiers have in BiGG, VMH, KEGG or MetaCyc, so a group may be only a fragment of its pathway.

Ubiquinone and other terpenoid-quinone biosynthesis
- 2-Oxoglutarate + H+ + Isochorismate => 2-Succinyl-6-hydroxy-2,4-cyclohexadiene-1-carboxylate + CO2 + Pyruvate in the cytosol. 2 succinyl 6 hydroxy 2 4 cyclohexadiene 1 carboxylate synthase (EC 2.2.1.9, 2.5.1.64, 4.1.1.71), encoded by NZ_JAHOKL010000013_1_61.

Aminosugars metabolism
- N-Acetyl-D-glucosamine 6-phosphate <=> N-Acetyl-D-glucosamine 1-phosphate in the cytosol. Phosphoacetylglucosamine mutase (EC 5.4.2.3), no gene assigned.

Propanoate metabolism
- ATP + Coenzyme A + Propionate (n-C3:0) => AMP + Propanoyl-CoA + Diphosphate in the cytosol. Acetyl-CoA synthase (propionate) (EC 6.2.1.17), encoded by NZ_JAHOKL010000002_1_80.
- ATP + Bicarbonate + Propanoyl-CoA => ADP + H+ + (S)-Methylmalonyl-CoA + Phosphate in the cytosol. Propionyl-CoA carboxylase (EC 6.4.1.3), encoded by NZ_JAHOKL010000001_1_258.

Alternate Carbon, Butanediol Metabolism
- Coenzyme A + Nicotinamide adenine dinucleotide + R Acetoin => Acetaldehyde + Acetyl-CoA + H+ + Nicotinamide adenine dinucleotide - reduced in the cytosol. Acetoin dehydrogenase, encoded by NZ_JAHOKL010000008_1_70.

Coenzymes and prosthetic groups
- 5-amino-1-(5-phospho-D-ribosyl)imidazole + H2O => 4-Amino-5-hydroxymethyl-2-methylpyrimidine + Glycolaldehyde + 0.5 O2 + Phosphate in the cytosol. 4 amino 5 hydroxymethyl 2 methylpyrimidine synthetase, encoded by NZ_JAHOKL010000010_1_48.

Purine metabolism (De novo)
- 5-amino-1-(5-phospho-D-ribosyl)imidazole + ATP + CO2 + H2O => 5-amino-1-(5-phospho-D-ribosyl)imidazole-4-carboxylate + ADP + 2 H+ + Phosphate in the cytosol. Phosphoribosylaminoimidazole carboxylase  ATP dependent, encoded by NZ_JAHOKL010000003_1_119.

IMP Biosynthesis
- 5-amino-1-(5-phospho-D-ribosyl)imidazole + CO2 <=> 5-amino-1-(5-phospho-D-ribosyl)imidazole-4-carboxylate + H+ in the cytosol. Phosphoribosylaminoimidazole carboxylase (EC 4.1.1.21), encoded by NZ_JAHOKL010000003_1_119.

Stickland Reaction
- 2-Oxoglutarate + D-Alanine <=> D-Glutamate + Pyruvate in the cytosol. D-alanine transaminase (EC 2.6.1.21), no gene assigned.

1 2 Propanediol Catabolism
- H+ + Nicotinamide adenine dinucleotide - reduced + Propanal <=> Nicotinamide adenine dinucleotide + 1-Propanol in the cytosol. Alcohol dehydrogenase Propanal (EC 1.1.1.202), no gene assigned.

Tryptophan metabolism
- H2O + Nicotinamide adenine dinucleotide + Indole 3 acetaldehyde => 2 H+ + Nicotinamide adenine dinucleotide - reduced + Indole 3 acetate in the cytosol. Aldehyde dehydrogenase (indole-3-acetaldehyde, NAD) (EC 1.2.1.3), no gene assigned.
- 2-Oxoglutarate + L-Tryptophan <=> L-Glutamate + Indolepyruvate in the cytosol. Tryptophan transaminase (EC 2.6.1.27), encoded by NZ_JAHOKL010000004_1_5.

Phenylalanine, tyrosine and tryptophan biosynthesis
- Chorismate + Ammonium => Anthranilate + H+ + H2O + Pyruvate in the cytosol. Anthranilate synthase 2 (EC 4.1.3.27), encoded by NZ_JAHOKL010000015_1_5 and NZ_JAHOKL010000015_1_6.

beta-Alanine metabolism
- Beta-Alanine + Pyruvate <=> L-Alanine + Malonate semialdehyde in the cytosol. B alanine pyruvate aminotransferase (EC 2.6.1.18), no gene assigned.

Alanine, aspartate and glutamate metabolism
- L-Aspartate + H+ => L-Alanine + CO2 in the cytosol. Aspartate 4-decarboxylase (EC 4.1.1.12), encoded by NZ_JAHOKL010000004_1_272.
- Pyruvate + L-Serine <=> L-Alanine + Hydroxypyruvate in the cytosol. Serine-pyruvate aminotransferase (EC 2.6.1.51), no gene assigned.

Alternate Carbon and Nitrogen source, Amines and Polyamines Metabolism
- Betaine aldehyde + H2O + Nicotinamide adenine dinucleotide phosphate => Glycine betaine + 2 H+ + Nicotinamide adenine dinucleotide phosphate - reduced in the cytosol. Betaine-aldehyde dehydrogenase (EC 1.2.1.8), no gene assigned.
- H2O + Choline sulfate => Choline + H+ + Sulfate in the cytosol. CHOLINE-SULFATASE-RXN (EC 3.1.6.6), encoded by NZ_JAHOKL010000006_1_133.

ROS Detoxification
- 2 H+ + Hydrogen peroxide + 2 Ferrocytochrome c-553 => 2 H2O + 2 Ferricytochrome c-553 in the cytosol. CCP (EC 1.11.1.5), no gene assigned.

Lipid & Cell Wall Metabolism
- H2O + 0.02 CDPdiacylglycerol (Saureus) => CMP + 2 H+ + 0.02 Phosphatidate (Saureus) in the cytosol. CDP-Diacylglycerol pyrophostatase (Saureus), no gene assigned.
- CTP + H+ + 0.02 Phosphatidate (Saureus) <=> Diphosphate + 0.02 CDPdiacylglycerol (Saureus) in the cytosol. CDP-Diacylglycerol synthetase (Saureus), encoded by NZ_JAHOKL010000005_1_71.

Cellulose Metabolism
- 2 H2O + Cellulose (n=6 repeating units) => 3 Cellobiose in the cytosol. Celluase, no gene assigned.
- Phosphate + Cellobiose <=> D-Glucose 1-phosphate + D-Glucose in the cytosol. Cellobiose phosphorylase (EC 2.4.1.20), no gene assigned.

Other Amino Acid Metabolism
- Choline + Nicotinamide adenine dinucleotide => Betaine aldehyde + H+ + Nicotinamide adenine dinucleotide - reduced in the cytosol. Choline dehydrogenase (EC 1.1.1.1), encoded by NZ_JAHOKL010000018_1_36.

Transport, ABC system
- ATP [cytosol] + H2O [cytosol] + Choline sulfate [periplasm] => ADP [cytosol] + H+ [cytosol] + Phosphate [cytosol] + Choline sulfate [cytosol]. Choline sulfate ABC transporter, no gene assigned.

Glycerolipid metabolism
- ATP + Dihydroxyacetone => ADP + Dihydroxyacetone phosphate + H+ in the cytosol. Dihydroxyacetone kinase (EC 2.7.1.29), no gene assigned.
- D-Glyceraldehyde + H2O + Nicotinamide adenine dinucleotide => (R)-Glycerate + 2 H+ + Nicotinamide adenine dinucleotide - reduced in the cytosol. D-Glyceraldehyde dehydrogenase (EC 1.2.1.3), no gene assigned.

Folate biosynthesis
- Dihydroneopterin => Glycolaldehyde + 2 Amino 4 hydroxy 6 hydroxymethyl 7 8 dihydropteridine in the cytosol. Dihydroneopterin aldolase, encoded by NZ_JAHOKL010000003_1_284.
- Chorismate + Ammonium => 4-amino-4-deoxychorismate + H2O in the cytosol. PABB (EC 2.6.1.85), encoded by NZ_JAHOKL010000005_1_41.

UTP/CTP de novo Synthesis
- (S)-Dihydroorotate + Menaquinone 6 <=> Orotate + Menaquinol 6 in the cytosol. DHORD3 (EC 1.3.3.1), no gene assigned.

Riboflavin metabolism
- GTP + 3 H2O => Formate + 2 H+ + Diphosphate + 2 5 Diamino 6 hydroxy 4 5 phosphoribosylamino pyrimidine in the cytosol. GTP cyclohydrolase II, encoded by NZ_JAHOKL010000002_1_9.
- H+ + H2O + 2 5 Diamino 6 hydroxy 4 5 phosphoribosylamino pyrimidine => 5-Amino-6-(5'-phosphoribosylamino)uracil + Ammonium in the cytosol. Diaminohydroxyphosphoribosylaminopyrimidine deaminase, encoded by NZ_JAHOKL010000002_1_143.

Pyrimidine catabolism
- 5,6-dihydrouracil + Nicotinamide adenine dinucleotide phosphate <=> H+ + Nicotinamide adenine dinucleotide phosphate - reduced + Uracil in the cytosol. Dihydrouracil dehydrogenase (NADP) (EC 1.3.1.2), encoded by NZ_JAHOKL010000001_1_55.

Phosphate and sulfur
- Methanesulfonate + O2 + Flavin mononucleotide reduced => Formaldehyde + FMN + H+ + H2O + Sulfite in the cytosol. FmnRD dependent monooxygenase  methanesulfonate, no gene assigned.
- O2 + Taurine + Flavin mononucleotide reduced => FMN + H+ + H2O + Sulfite + Aminoacetaldehyde in the cytosol. FMN dependent monooxygenase  taurine, no gene assigned.

Iron uptake and metabolism
- 2 Flavodoxin semi oxidized + Nicotinamide adenine dinucleotide phosphate - reduced => 2 Flavodoxin reduced + H+ + Nicotinamide adenine dinucleotide phosphate in the cytosol. Flavodoxin reductase (NADPH), encoded by NZ_JAHOKL010000008_1_74.

Membrane bioenergetics
- FMN + H+ + Nicotinamide adenine dinucleotide phosphate - reduced => Nicotinamide adenine dinucleotide phosphate + Flavin mononucleotide reduced in the cytosol. FMN reductase  NADPH dependent, encoded by NZ_JAHOKL010000006_1_94.

Photosynthesis
- H+ + Nicotinamide adenine dinucleotide phosphate + 2 Reduced ferredoxin <=> Nicotinamide adenine dinucleotide phosphate - reduced + 2 Oxidized ferredoxin in the cytosol. Ferredoxin---NADP+ reductase (EC 1.18.1.2), encoded by NZ_JAHOKL010000008_1_74.

Glycolysis
- Flavin adenine dinucleotide oxidized [cytosol] + D-Gluconate [periplasm] <=> Flavin adenine dinucleotide reduced [cytosol] + 2-Dehydro-D-gluconate [periplasm]. GADktpp (EC 1.1.99.3), no gene assigned.

One carbon pool by folate
- 5,6,7,8-Tetrahydrofolate + S Aminomethyldihydrolipoylprotein => 5,10-Methylenetetrahydrofolate + Ammonium + Dihydrolipolprotein in the cytosol. Glycine cleavage complex (EC 2.1.2.10), encoded by NZ_JAHOKL010000001_1_267 or (NZ_JAHOKL010000001_1_267 and NZ_JAHOKL010000003_1_118).

Glucan Metabolism
- 3 H2O + Beta-1,3/1,4-glucan (Barley, n=4, Glc beta1->3,4 Glc) => 4 D-Glucose in the cytosol. Glucan hydrolysis by beta-1,4- and beta-1,3 glucosidase, encoded by NZ_JAHOKL010000012_1_13.
- 5 H2O + Beta-1,3/1,4-glucan (Barley, n=6, Glc beta1->3,4 Glc) => 6 D-Glucose in the cytosol. Glucan hydrolysis by beta-1,4- and beta-1,3 glucosidase, encoded by NZ_JAHOKL010000012_1_13.

Putative Transporters
- 4-Aminobutanoate [cytosol] + L-Glutamate [extracellular space] <=> L-Glutamate [cytosol] + 4-Aminobutanoate [extracellular space]. 4-aminobutyrate/glutamate antiport, encoded by NZ_JAHOKL010000004_1_140.

Glyoxylate Metabolism
- 2 Glyoxylate + H+ => 2-Hydroxy-3-oxopropanoate + CO2 in the cytosol. Glyoxalate carboligase (EC 4.1.1.47), encoded by NZ_JAHOKL010000017_1_2.
- ATP + (R)-Glycerate => 3-Phospho-D-glycerate + ADP + H+ in the cytosol. Glycerate kinase (EC 2.7.1.31), encoded by NZ_JAHOKL010000007_1_56.

Glycogen Metabolism
- 1124 H2O + Glycogen (n=1500 repeat units) (glc alpha 1,4/6 glc) => 750 D-Glucose + 375 Maltose in the extracellular space. Glycogen hydrolysis by samylases, encoded by NZ_JAHOKL010000011_1_89.

Calvin cycle/Pentose phosphate pathway
- (R)-S-Lactoylglutathione <=> Reduced glutathione + Methylglyoxal in the cytosol. Glyoxalase I; Ni-dependent (EC 4.4.1.5), encoded by NZ_JAHOKL010000001_1_99.
- ATP + D-Ribulose 5-phosphate => ADP + H+ + D-Ribulose 1,5-bisphosphate in the cytosol. Phosphoribulokinase (EC 2.7.1.19), no gene assigned.

Fatty acid elongation
- Acetyl-CoA + 20 H+ + 7 Malonyl-CoA + 14 Nicotinamide adenine dinucleotide phosphate - reduced => 7 CO2 + 8 Coenzyme A + 6 H2O + Hexadecanoate (n-C16:0) + 14 Nicotinamide adenine dinucleotide phosphate in the cytosol. B-ketoacyl synthetase (palmitate, n-C16:0) (EC 2.3.1.85), encoded by (NZ_JAHOKL010000002_1_339 and NZ_JAHOKL010000014_1_68) or (NZ_JAHOKL010000002_1_339 and NZ_JAHOKL010000008_1_41 and NZ_JAHOKL010000010_1_58).

Anaplerotic Pathway
- Menaquinol 8 + 2 Pyruvate + Dihydrolipoyl carrier protein LarG <=> 2 D-Lactate + Menaquinone 8 + Lipoyl carrier protein LarG in the cytosol. Lactate dehydrogenase, no gene assigned.

Laminarine Metabolism
- H2O + Laminaribiose => 2 D-Glucose in the cytosol. Laminaribiase, encoded by NZ_JAHOKL010000012_1_13.

Inositol phosphate metabolism
- D-Glucose 6-phosphate => 1D-myo-Inositol 1-phosphate in the cytosol. Myo Inositol 1 phosphate synthase (EC 5.5.1.4), encoded by NZ_JAHOKL010000004_1_269.

Inositol Metabolism
- Coenzyme A + Malonate semialdehyde + Nicotinamide adenine dinucleotide => Acetyl-CoA + CO2 + Nicotinamide adenine dinucleotide - reduced in the cytosol. Methylmalonate-semialdehyde dehydrogenase (malonic semialdehyde) (EC 1.2.1.27), no gene assigned.

Mannitol Metabolism
- Nicotinamide adenine dinucleotide + D-Mannitol => D-Fructose + H+ + Nicotinamide adenine dinucleotide - reduced in the cytosol. Mannitol dehydrogenase (fructose) (EC 1.1.1.67), no gene assigned.
- Nicotinamide adenine dinucleotide + D-Mannitol <=> H+ + D-Mannose + Nicotinamide adenine dinucleotide - reduced in the cytosol. Mannitol dehydrogenase (EC 1.1.1.255), no gene assigned.

Oxidoreduction of electron transfer metabolites
- 4.5 H+ [cytosol] + Nicotinamide adenine dinucleotide - reduced [cytosol] + Ubiquinone-8 [cytosol] => Nicotinamide adenine dinucleotide [cytosol] + Ubiquinol-8 [cytosol] + 3.5 H+ [extracellular space]. NADH dehydrogenase (ubiquinone-8 & 3.5 protons) (EC 1.6.5.3), encoded by NZ_JAHOKL010000003_1_106 or NZ_JAHOKL010000005_1_103.
- H+ + Nicotinamide adenine dinucleotide phosphate - reduced + Succinyl-CoA <=> Coenzyme A + Nicotinamide adenine dinucleotide phosphate + Succinic semialdehyde in the cytosol. Succinyl-coA reductase (NADPH) (EC 1.2.1.76), no gene assigned.

Other
- H+ + Ammonia <=> Ammonium in the cytosol. Ammomnium proton dissociation, spontaneous (no gene).

Redox Metabolism
- Nitric oxide + Superoxide anion => Nitrate in the cytosol. NO, no gene assigned.

Biomass and maintenance functions
- ATP + H2O => ADP + H+ + Phosphate in the cytosol. Nucleoside-triphosphatase (ATP) (EC 3.6.4.9), encoded by NZ_JAHOKL010000002_1_409 or NZ_JAHOKL010000004_1_173 or NZ_JAHOKL010000005_1_13 or NZ_JAHOKL010000005_1_72.
- ATP + H2O => ADP + H+ + Phosphate in the cytosol. ATP maintenance requirement (EC 3.6.1.15, 3.6.1.3, 3.6.1.5), spontaneous (no gene).

Nitrite metabolism
- Nitrate + Reduced thioredoxin => H2O + Nitrite + Oxidized thioredoxin in the cytosol. NTRARz, no gene assigned.

Arabinogalactan biosynthesis
- DTDP-L-rhamnose + Undecaprenyl diphospho N-acetyl-glucosamine => DTDP + H+ + Rhamanosyl-N-acetylglucosamyl-undecaprenyl diphosphate in the cytosol. Rhamnosyltransferase (LPS O16 antigen biosynthesis), encoded by NZ_JAHOKL010000006_1_84.

ORN transport
- ATP [cytosol] + H2O [cytosol] + Ornithine [extracellular space] => ADP [cytosol] + H+ [cytosol] + Ornithine [cytosol] + Phosphate [cytosol]. Ornithine transport via ABC system (EC 3.6.3.21), encoded by NZ_JAHOKL010000002_1_55 or NZ_JAHOKL010000004_1_89.

Gluconeogenesis
- H+ + Pyruvate + Lipoamide => CO2 + S-Acetyldihydrolipoamide in the cytosol. Pyruvate dehydrogenase (lipoamide) (EC 1.2.4.1), encoded by NZ_JAHOKL010000005_1_183.
- Coenzyme A + S-Acetyldihydrolipoamide <=> Acetyl-CoA + Dihydrolipoamide in the cytosol. Pyruvate dehydrogenase (dihydrolipoamide) reversible (EC 2.3.1.12), no gene assigned.

Respiration
- ATP + Diphosphate => ADP + Inorganic triphosphate in the cytosol. Polyphosphate kinase, encoded by NZ_JAHOKL010000005_1_191.
- ATP + Phosphate => ADP + Diphosphate in the cytosol. Polyphosphate kinase, encoded by NZ_JAHOKL010000005_1_191.

Vitamin B6 metabolism
- O2 + Pyridoxine => Hydrogen peroxide + Pyridoxal in the cytosol. Pyridoxine oxidase (EC 1.4.3.5), encoded by NZ_JAHOKL010000004_1_28.

Pyridoxine Metabolism
- 2 Hydrogen peroxide + Pyridoxamine => 2 H2O + Ammonium + 0.5 O2 + Pyridoxal in the cytosol. Pyridoxal oxidase (EC 1.4.3.5), encoded by NZ_JAHOKL010000004_1_28.

Raffinose Metabolism
- H2O + Raffinose => D-Fructose + Melibiose in the cytosol. Raffinose hydrolyzing enzyme (EC 3.2.1.26), encoded by NZ_JAHOKL010000013_1_52.

Alternate Carbon source
- H2O + Raffinose => D-Fructose + Melibiose in the periplasm. Raffinose hydrolase (EC 3.2.1.26), encoded by NZ_JAHOKL010000013_1_52.

Carbon fixation
- O2 + D-Ribulose 1,5-bisphosphate => 2-Phosphoglycolate + 3-Phospho-D-glycerate + 2 H+ in the cytosol. Ribulose-bisphosphate carboxylase (EC 4.1.1.39), no gene assigned.

Secondary transporters
- H+ [extracellular space] + D-Sorbitol [extracellular space] => H+ [cytosol] + D-Sorbitol [cytosol]. D sorbitol transport in via proton symport, encoded by NZ_JAHOKL010000002_1_34.

Cofactor Metabolism
- Isochorismate + Succinic semialdehyde => 2-Succinyl-6-hydroxy-2,4-cyclohexadiene-1-carboxylate + Pyruvate in the cytosol. SHCHCS, no gene assigned.

Glycogen and sucrose metabolism
- D-Fructose 6-phosphate + UDPglucose => H+ + Sucrose 6-phosphate + UDP in the cytosol. Sucrose phosphate synthase (EC 2.4.1.14), encoded by NZ_JAHOKL010000015_1_19.
- H2O + Sucrose 6-phosphate => Phosphate + Sucrose in the cytosol. Sucrose-phosphate phosphatase (EC 3.1.3.24), no gene assigned.

FUM transport
- Succinate [cytosol] + Fumarate [extracellular space] <=> Fumarate [cytosol] + Succinate [extracellular space]. Succinate:fumarate antiporter, encoded by NZ_JAHOKL010000001_1_111.

SUC transport
- ATP [cytosol] + H2O [cytosol] + Sucrose [extracellular space] => ADP [cytosol] + H+ [cytosol] + Phosphate [cytosol] + Sucrose [cytosol]. Sucrose transport in via ABC transport, no gene assigned.

Lipopolysaccharide biosynthesis
- DTDP-L-rhamnose + Nicotinamide adenine dinucleotide phosphate <=> DTDP-4-dehydro-6-deoxy-L-mannose + H+ + Nicotinamide adenine dinucleotide phosphate - reduced in the cytosol. DTDP-4-dehydrorhamnose reductase (EC 1.1.1.133), encoded by NZ_JAHOKL010000012_1_30.

Cofactor and Prosthetic Group Metabolism
- Hydrogen peroxide + Reduced thioredoxin => 2 H2O + Oxidized thioredoxin in the cytosol. Hydrogen peroxide reductase (thioredoxin) (EC 1.11.1.16), encoded by NZ_JAHOKL010000002_1_382 or (NZ_JAHOKL010000004_1_178 and NZ_JAHOKL010000004_1_250) or (NZ_JAHOKL010000004_1_178 and NZ_JAHOKL010000005_1_29).

Thiamine metabolism
- H2O + Thiamin => 4-Amino-5-hydroxymethyl-2-methylpyrimidine + 4-Methyl-5-(2-hydroxyethyl)-thiazole + H+ in the cytosol. Thiaminase (EC 3.5.99.2), no gene assigned.

Aminosugar metabolism
- H2O + UDP-N-acetyl-D-glucosamine => N-Acetyl-D-mannosamine + H+ + UDP in the cytosol. UDP-N-acetyl-D-glucosamine 2-epimerase (Hydrolysis) (EC 5.1.3.7), encoded by NZ_JAHOKL010000004_1_194.

UREA CYCLE
- 2 H+ + H2O + Urea => CO2 + 2 Ammonium in the cytosol. Urease (EC 3.5.1.5), no gene assigned.